Lipid Metabolism in an organism or community that the file does not name
Subsystem of GCF_964250005.1 (pascalaldo/bigg_models_data), a genome-scale metabolic model of an organism or community that the file does not name. It holds 3 reactions and 3 genes.
The model file names no subsystems; reactions are grouped by the subsystem or pathway that their identifiers have in BiGG, VMH, KEGG or MetaCyc, so a group may be only a fragment of its pathway.

- ATP + (R)-Glycerate -> 3-Phospho-D-glycerate + ADP + H+ in the cytosol. Glycerate kinase, encoded by CLOINNGCF_964250005_17335.
- ATP + Glycerol -> ADP + Glycerol 3-phosphate + H+ in the cytosol. Glycerol kinase (reversible), encoded by CLOINNGCF_964250005_01745.
- H2O + NAD+ <-> AMP + NMN + 2 H+ in the cytosol. NAD diphosphatase, peroxisomal, encoded by CLOINNGCF_964250005_16070.

Genes: CLOINNGCF_964250005_17335, CLOINNGCF_964250005_01745, CLOINNGCF_964250005_16070